Transport, extracellular in an organism or community that the file does not name
Subsystem of CS_bin_20_pep (JianfengLiu1/Biohydrogen_GEMs_iMeta), a genome-scale metabolic model of an organism or community that the file does not name. It holds 23 reactions and 6 genes.
The model file names no subsystems; reactions are grouped by the subsystem or pathway that their identifiers have in BiGG, VMH, KEGG or MetaCyc, so a group may be only a fragment of its pathway.

1. Acetaldehyde reversible transport (ACALDt)
   Acetaldehyde [extracellular space] ⇌ Acetaldehyde [cytosol]
   Genes: none (spontaneous)

2. L arganine reversible transport via proton symport (ARGt2r)
   L-Arginine [extracellular space] + H+ [extracellular space] → L-Arginine [cytosol] + H+ [cytosol]
   Genes: CS_bin_20_GM000336

3. ARGtiDF (ARGt5r)
   L-Arginine [extracellular space] ⇌ L-Arginine [cytosol]
   Genes: CS_bin_20_GM000336

4. CAATPS
   ATP [cytosol] + 2 Calcium [cytosol] + H2O [cytosol] → ADP [cytosol] + 2 Calcium [extracellular space] + H+ [extracellular space] + Phosphate [cytosol]
   Genes: CS_bin_20_GM000475

5. CO2 transporter via diffusion (CO2t)
   CO2 [extracellular space] ⇌ CO2 [cytosol]
   Genes: none (spontaneous)

6. Ethanol reversible transport via proton symport (ETOHt2r)
   Ethanol [extracellular space] + H+ [extracellular space] → Ethanol [cytosol] + H+ [cytosol]

7. Glycolate transport via diffusion (GLYCLTt)
   Glycolate [extracellular space] ⇌ Glycolate [cytosol]

8. Guanine transport (GUAt)
   Guanine [extracellular space] ⇌ Guanine [cytosol]

9. H2O transport via diffusion (H2Ot)
   H2O [extracellular space] ⇌ H2O [cytosol]
   Genes: none (spontaneous)

10. HMR 9638 (HMR_9638)
   4-Aminobutanal [cytosol] ⇌ 4-Aminobutanal [extracellular space]

11. Hypoxanthine transport (HYXNt)
   Hypoxanthine [extracellular space] ⇌ Hypoxanthine [cytosol]

12. LYStiDF (LYSt5r)
   L-Lysine [extracellular space] ⇌ L-Lysine [cytosol]
   Genes: CS_bin_20_GM000336

13. L lactate reversible transport via proton symport (L_LACt2r)
   H+ [extracellular space] + L-Lactate [extracellular space] → H+ [cytosol] + L-Lactate [cytosol]

14. Sodium proton antiporter  HNA is 11 (NAt3_1)
   H+ [extracellular space] + Sodium [cytosol] → H+ [cytosol] + Sodium [extracellular space]
   Genes: CS_bin_20_GM001362

15. Nicotinamide acid uptake (NCAMUP)
   Nicotinamide [extracellular space] ⇌ Nicotinamide [cytosol]

16. Ammonia reversible transport (NH4t)
   Ammonium [extracellular space] ⇌ Ammonium [cytosol]
   Genes: CS_bin_20_GM001250

17. Octadecenoate  n C181  transport in via uniport (OCDCEAt)
   Octadecenoate (n-C18:1) [extracellular space] ⇌ Octadecenoate (n-C18:1) [cytosol]

18. Phosphate reversible transport via symport (PIt2r)
   H+ [extracellular space] + Phosphate [extracellular space] → H+ [cytosol] + Phosphate [cytosol]
   Genes: CS_bin_20_GM001448

19. L proline reversible transport via proton symport (PROt2r)
   H+ [extracellular space] + L-Proline [extracellular space] → H+ [cytosol] + L-Proline [cytosol]
   Genes: CS_bin_20_GM001917

20. Sulfate transport via chloride countertransport (2:1) (SO4CLtex2)
   Chloride [cytosol] + 2 Sulfate [extracellular space] → Chloride [extracellular space] + 2 Sulfate [cytosol]

21. Glucose transport  uniport (GLCt1)
   D-Glucose [extracellular space] → D-Glucose [cytosol]

22. Ornithine transport via diffusion (ORNt)
   Ornithine [extracellular space] ⇌ Ornithine [cytosol]
   Genes: CS_bin_20_GM000336

23. Putrescine/ornithine antiporter (PTRCORNt7)
   Ornithine [cytosol] + Putrescine [extracellular space] ⇌ Ornithine [extracellular space] + Putrescine [cytosol]

Genes: CS_bin_20_GM000336, CS_bin_20_GM000475, CS_bin_20_GM001362, CS_bin_20_GM001250, CS_bin_20_GM001448, CS_bin_20_GM001917